Lahtvee2016 - Automatically generated model for S. cerevisiae - tmp36_1 (BioModels MODEL1511100025): Lysine metabolism
Organism: Saccharomyces cerevisiae
8 reactions.

1. 2-aminoadipate transaminase, EC 2.6.1.39
   L-glutamate + 2-oxoadipate ⇌ 2-oxoglutarate + L-2-aminoadipate  (cytosol)

2. Saccharopine dehydrogenase [NAD+, L-lysine-forming], EC 1.5.1.7
   L-saccharopine + NAD(+) + H2O ⇌ NADH + 2-oxoglutarate + L-lysine  (cytosol)

3. L-aminoadipate-semialdehyde dehydrogenase, EC 1.2.1.31
   ATP + NADPH + L-2-aminoadipate → AMP + NADP(+) + L-2-aminoadipate 6-semialdehyde + diphosphate  (cytosol)

4. Saccharopine dehydrogenase [NADP+, L-glutamate-forming], EC 1.5.1.10
   NADPH + L-glutamate + L-2-aminoadipate 6-semialdehyde ⇌ L-saccharopine + NADP(+) + H2O  (cytosol)

5. L-aminoadipate-semialdehyde dehydrogenase, EC 1.2.1.31
   ATP + NADH + L-2-aminoadipate → AMP + NAD(+) + L-2-aminoadipate 6-semialdehyde + diphosphate  (cytosol)

6. Homoisocitrate dehydrogenase, mitochondrial, EC 1.1.1.87
   NAD(+) + homoisocitrate ⇌ NADH + 2-oxoadipate + CO2  (mitochondria)

7. Homoaconitase, mitochondrial, EC 4.2.1.36
   homoisocitrate ⇌ but-1-ene-1,2,4-tricarboxylate + H2O  (mitochondria)

8. 2-methylcitrate dehydratase, EC 4.2.1.79
   homocitrate ⇌ but-1-ene-1,2,4-tricarboxylate + H2O  (mitochondria)